A KEGG organism pathway
Organism: Bartonella bacilliformis (Prokaryotes > Bacteria > Alphaproteobacteria > Bartonella)
The steps and any description are KEGG's general ones. This genome's genes are matched to them by orthology.

Reaction sequence 1
1) Oxaloacetate + Acetyl-CoA => Citrate. Citrate + CoA <=> Acetyl-CoA + H2O + Oxaloacetate (R00351, EC 2.3.3.1). Catalysed by citrate synthase: gltA (BARBAKC583_0599).
2) Citrate => Isocitrate. Citrate <=> cis-Aconitate + H2O (R01325, EC 4.2.1.3). Catalysed by aconitate hydratase: acnA (BARBAKC583_1282). Then: Isocitrate <=> cis-Aconitate + H2O (R01900, EC 4.2.1.3). Catalysed by aconitate hydratase: acnA. Alternatively: Citrate <=> Isocitrate (R01324, EC 4.2.1.3). Catalysed by aconitate hydratase: acnA.
3) Isocitrate => 2-Oxoglutarate. Isocitrate + NADP+ <=> Oxalosuccinate + NADPH + H+ (R01899, EC 1.1.1.42). Catalysed by isocitrate dehydrogenase: BARBAKC583_0743. Then: Oxalosuccinate <=> 2-Oxoglutarate + CO2 (R00268, EC 1.1.1.42). Catalysed by isocitrate dehydrogenase: BARBAKC583_0743. Alternatively: Isocitrate + NADP+ <=> 2-Oxoglutarate + CO2 + NADPH + H+ (R00267, EC 1.1.1.42). Catalysed by isocitrate dehydrogenase: BARBAKC583_0743.

Reaction sequence 2
1) L-Glutamate => N-Acetyl-L-glutamate. Acetyl-CoA + L-Glutamate <=> CoA + N-Acetyl-L-glutamate (R00259, EC 2.3.1.1). Catalysed by glutamate N-acetyltransferase / amino-acid N-acetyltransferase: argJ (BARBAKC583_0363).
2) N-Acetyl-L-glutamate => N-Acetyl-L-glutamate 5-phosphate. ATP + N-Acetyl-L-glutamate <=> ADP + N-Acetyl-L-glutamate 5-phosphate (R02649, EC 2.7.2.8). Catalysed by acetylglutamate kinase: argB (BARBAKC583_1326).
3) N-Acetyl-L-glutamate 5-phosphate => N-Acetyl-L-glutamate 5-semialdehyde. N-Acetyl-L-glutamate 5-semialdehyde + Orthophosphate + NADP+ <=> N-Acetyl-L-glutamate 5-phosphate + NADPH + H+ (R03443, EC 1.2.1.38). Catalysed by N-acetyl-gamma-glutamyl-phosphate reductase: argC (BARBAKC583_0628).
4) N-Acetyl-L-glutamate 5-semialdehyde => N-Acetylornithine. N-Acetylornithine + 2-Oxoglutarate <=> N-Acetyl-L-glutamate 5-semialdehyde + L-Glutamate (R02283, EC 2.6.1.11). Catalysed by acetylornithine/N-succinyldiaminopimelate aminotransferase: argD (BARBAKC583_1290).
5) N-Acetylornithine => L-Ornithine. N-Acetylornithine + L-Glutamate <=> L-Ornithine + N-Acetyl-L-glutamate (R02282, EC 2.3.1.35). Catalysed by glutamate N-acetyltransferase / amino-acid N-acetyltransferase: argJ.

Reaction sequence 3 (genes listed for only part of it)
1) Pyruvate => (S)-2-Acetolactate. Reaction R00226. No gene is listed for this step.
2) (S)-2-Acetolactate <=> 3-Hydroxy-3-methyl-2-oxobutanoic acid (R05071, EC 1.1.1.86). Catalysed by ketol-acid reductoisomerase: ilvC (BARBAKC583_0917).
3) 3-Hydroxy-3-methyl-2-oxobutanoic acid => (R)-2,3-Dihydroxy-3-methylbutanoate. (R)-2,3-Dihydroxy-3-methylbutanoate + NADP+ <=> 3-Hydroxy-3-methyl-2-oxobutanoic acid + NADPH + H+ (R04440, EC 1.1.1.86). Catalysed by ketol-acid reductoisomerase: ilvC.
Alternative to steps 2-3: (S)-2-Acetolactate => (R)-2,3-Dihydroxy-3-methylbutanoate. (R)-2,3-Dihydroxy-3-methylbutanoate + NADP+ <=> (S)-2-Acetolactate + NADPH + H+ (R04439, EC 1.1.1.86). Catalysed by ketol-acid reductoisomerase: ilvC.
4) (R)-2,3-Dihydroxy-3-methylbutanoate => 3-Methyl-2-oxobutanoic acid. Reaction R04441. No gene is listed for this step.
5) 3-Methyl-2-oxobutanoic acid <=> L-Valine. L-Valine + 2-Oxoglutarate <=> 3-Methyl-2-oxobutanoic acid + L-Glutamate (R01214, EC 2.6.1.42). Catalysed by branched-chain amino acid aminotransferase: ilvE (BARBAKC583_0747).
6) New starting compound: 2-Oxobutanoate => (S)-2-Aceto-2-hydroxybutanoate. Reaction R08648. No gene is listed for this step.
7) (S)-2-Aceto-2-hydroxybutanoate <=> (R)-3-Hydroxy-3-methyl-2-oxopentanoate (R05069, EC 1.1.1.86). Catalysed by ketol-acid reductoisomerase: ilvC.
8) (R)-3-Hydroxy-3-methyl-2-oxopentanoate => (R)-2,3-Dihydroxy-3-methylpentanoate. (R)-2,3-Dihydroxy-3-methylpentanoate + NADP+ <=> (R)-3-Hydroxy-3-methyl-2-oxopentanoate + NADPH + H+ (R05068, EC 1.1.1.86). Catalysed by ketol-acid reductoisomerase: ilvC.
9) (R)-2,3-Dihydroxy-3-methylpentanoate => (S)-3-Methyl-2-oxopentanoic acid. Reaction R05070. No gene is listed for this step.
10) (S)-3-Methyl-2-oxopentanoic acid <=> L-Isoleucine. L-Isoleucine + 2-Oxoglutarate <=> (S)-3-Methyl-2-oxopentanoic acid + L-Glutamate (R02199, EC 2.6.1.42). Catalysed by branched-chain amino acid aminotransferase: ilvE.

Further reactions
L-Aspartate => 4-Phospho-L-aspartate. ATP + L-Aspartate <=> ADP + 4-Phospho-L-aspartate (R00480, EC 2.7.2.4). Catalysed by aspartate kinase: BARBAKC583_0370.
4-Phospho-L-aspartate => L-Aspartate 4-semialdehyde. L-Aspartate 4-semialdehyde + Orthophosphate + NADP+ <=> 4-Phospho-L-aspartate + NADPH + H+ (R02291, EC 1.2.1.11). Catalysed by aspartate-semialdehyde dehydrogenase: asd (BARBAKC583_1101).
Links 2-Oxoglutarate + L-Phenylalanine and L-Glutamate + Phenylpyruvate. L-Phenylalanine + 2-Oxoglutarate <=> Phenylpyruvate + L-Glutamate (R00694, EC 2.6.1.1). Catalysed by aspartate aminotransferase: aatA (BARBAKC583_0979).
Links 2-Oxoglutarate + L-Tyrosine and L-Glutamate + 3-(4-Hydroxyphenyl)pyruvate. L-Tyrosine + 2-Oxoglutarate <=> 3-(4-Hydroxyphenyl)pyruvate + L-Glutamate (R00734, EC 2.6.1.1). Catalysed by aspartate aminotransferase: aatA.
2-Oxoglutarate => Succinyl-CoA. 2-Oxoglutarate + CoA + NAD+ <=> Succinyl-CoA + CO2 + NADH + H+ (R08549, EC 1.2.1.105). Catalysed by 2-oxoglutarate dehydrogenase E1 component: sucA (BARBAKC583_0025); dihydrolipoyl dehydrogenase: lpdA1 (BARBAKC583_0027), lpdA2 (BARBAKC583_0537); 2-oxoglutarate dehydrogenase E2 component (dihydrolipoamide succinyltransferase): sucB (BARBAKC583_0026).
2-Oxoadipate => Glutaryl-CoA. 2-Oxoadipate + CoA + NAD+ <=> Glutaryl-CoA + CO2 + NADH + H+ (R01933, EC 1.2.1.-). Catalysed by dihydrolipoyl dehydrogenase: lpdA1, lpdA2; 2-oxoglutarate dehydrogenase E2 component (dihydrolipoamide succinyltransferase): sucB.
Pyruvate => Acetyl-CoA. Pyruvate + CoA + NAD+ <=> Acetyl-CoA + CO2 + NADH + H+ (R00209, EC 1.2.1.104). Catalysed by pyruvate dehydrogenase E1 component subunit alpha: pdhA (BARBAKC583_0534); pyruvate dehydrogenase E1 component subunit beta: pdhB (BARBAKC583_0535); dihydrolipoyl dehydrogenase: lpdA1, lpdA2; pyruvate dehydrogenase E2 component (dihydrolipoyllysine-residue acetyltransferase): pdhC (BARBAKC583_0536).
3-Methyl-2-oxobutanoic acid => 2-Methylpropanoyl-CoA. 3-Methyl-2-oxobutanoic acid + CoA + NAD+ <=> 2-Methylpropanoyl-CoA + CO2 + NADH + H+ (R01210, EC 1.2.1.25). Catalysed by dihydrolipoyl dehydrogenase: lpdA1, lpdA2.
2-Oxobutanoate <=> (S)-2-Aminobutanoate. (S)-2-Aminobutanoate + 2-Oxoglutarate <=> 2-Oxobutanoate + L-Glutamate (R10991, EC 2.6.1.42). Catalysed by branched-chain amino acid aminotransferase: ilvE.
(S)-3-Methyl-2-oxopentanoic acid => (S)-2-Methylbutanoyl-CoA. (S)-3-Methyl-2-oxopentanoic acid + CoA + NAD+ <=> (S)-2-Methylbutanoyl-CoA + CO2 + NADH + H+ (R03171, EC 1.2.1.25). Catalysed by dihydrolipoyl dehydrogenase: lpdA1, lpdA2.
Oxaloacetate <=> L-Aspartate. L-Aspartate + 2-Oxoglutarate <=> Oxaloacetate + L-Glutamate (R00355, EC 2.6.1.1). Catalysed by aspartate aminotransferase: aatA.
4-Methyl-2-oxopentanoate <=> L-Leucine. L-Leucine + 2-Oxoglutarate <=> 4-Methyl-2-oxopentanoate + L-Glutamate (R01090, EC 2.6.1.42). Catalysed by branched-chain amino acid aminotransferase: ilvE.
4-Methyl-2-oxopentanoate => 3-Methylbutanoyl-CoA. 4-Methyl-2-oxopentanoate + CoA + NAD+ <=> 3-Methylbutanoyl-CoA + CO2 + NADH + H+ (R01651, EC 1.2.1.25). Catalysed by dihydrolipoyl dehydrogenase: lpdA1, lpdA2.
Links 2-Oxo-5-methylthiopentanoic acid and Homomethionine. 2-Oxo-5-methylthiopentanoic acid + L-Amino acid <=> Homomethionine + 2-Oxo acid (R08622, EC 2.6.1.-). Catalysed by branched-chain amino acid aminotransferase: ilvE.
Links 2-Oxo-6-methylthiohexanoic acid and Dihomomethionine. 2-Oxo-6-methylthiohexanoic acid + L-Amino acid <=> Dihomomethionine + 2-Oxo acid (R08626, EC 2.6.1.-). Catalysed by branched-chain amino acid aminotransferase: ilvE.

Name of this pathway: 2-Oxocarboxylic acid metabolism - Bartonella bacilliformis
KEGG pathway bbk01210
Class: Pathway map

2-Oxocarboxylic acids, also called 2-oxo acids and alpha-keto acids, are the most elementary set of metabolites that includes pyruvate (2-oxopropanoate), 2-oxobutanoate, oxaloacetate (2-oxosuccinate) and 2-oxoglutarate. This diagram illustrates the architecture of chain extension and modification reaction modules for 2-oxocarboxylic acids. The chain extension module RM001 is a tricarboxylic pathway where acetyl-CoA derived carbon is used to extend the chain length by one. The chain modification modules RM002 (including RM032) and RM033, together with a reductive amination step (RC00006 or RC00036), generate basic and branched-chain amino acids, respectively. The modification module RM030 is used in the biosynthesis of glucosinolates, a class of plant secondary metabolites, for conversion to oxime followed by addition of thio-glucose moiety. Furthermore, the chain extension from 2-oxoadipate to 2-oxosuberate is followed by coenzyme B biosynthesis in methonogenic archaea.

Modules complete in this genome
Ornithine biosynthesis, glutamate => ornithine (M00028)
Citrate cycle, first carbon oxidation, oxaloacetate => 2-oxoglutarate (M00010)
Citrate cycle, second carbon oxidation, 2-oxoglutarate => oxaloacetate (M00011)
Pyruvate oxidation, pyruvate => acetyl-CoA (M00307)
